A KEGG organism pathway
Organism: Bacillus amyloliquefaciens CC178 (Prokaryotes > Bacteria > Bacilli > Bacillus)
Genes are placed on KEGG's reference pathway by orthology. The organism may not use every step.
Only part of this genome's gene assignments is listed here.

Reaction sequence 1:
(1) Sulfate <=> Adenylyl sulfate. ATP + Sulfate <=> Diphosphate + Adenylyl sulfate (R00529, EC 2.7.7.4). Catalysed by sulfate adenylyltransferase: U471_15810.
(2) Adenylyl sulfate => 3'-Phosphoadenylyl sulfate. ATP + Adenylyl sulfate <=> ADP + 3'-Phosphoadenylyl sulfate (R00509, EC 2.7.1.25). Catalysed by adenylylsulfate kinase: U471_15820.
(3) 3'-Phosphoadenylyl sulfate => Sulfite. Thioredoxin + 3'-Phosphoadenylyl sulfate <=> Thioredoxin disulfide + Sulfite + Adenosine 3',5'-bisphosphate (R02021, EC 1.8.4.8). Catalysed by phosphoadenosine phosphosulfate reductase: U471_15790.
(4) Sulfite <=> Hydrogen sulfide. Hydrogen sulfide + 3 NADP+ + 3 H2O <=> Sulfite + 3 NADPH + 3 H+ (R00858, EC 1.8.1.2). Catalysed by sulfite reductase (NADPH) flavoprotein alpha-component: U471_31760; sulfite reductase (NADPH) hemoprotein beta-component: U471_31750.

Reaction sequence 2:
(1) L-Serine => O-Acetyl-L-serine. L-Serine + Acetyl-CoA <=> O-Acetyl-L-serine + CoA (R00586, EC 2.3.1.30). Catalysed by serine O-acetyltransferase: U471_01010.
(2) O-Acetyl-L-serine + Hydrogen sulfide => L-Cysteine. O-Acetyl-L-serine + Hydrogen sulfide <=> L-Cysteine + Acetate (R00897, EC 2.5.1.47). Catalysed by cysteine synthase: U471_28200.

Further reactions:
  3'-Phosphoadenylyl sulfate => Adenylyl sulfate. 3'-Phosphoadenylyl sulfate + H2O <=> Adenylyl sulfate + Orthophosphate (R00508, EC 3.1.3.7). Catalysed by bifunctional oligoribonuclease and PAP phosphatase NrnA: U471_27370.
  O-Succinyl-L-homoserine + Hydrogen sulfide => Succinate + L-Homocysteine. O-Succinyl-L-homoserine + Hydrogen sulfide <=> L-Homocysteine + Succinate (R01288, EC 2.5.1.48). Catalysed by cystathionine gamma-synthase: U471_11910.
  L-Homocysteine => Hydrogen sulfide. L-Homocysteine + H2O <=> Hydrogen sulfide + Ammonia + 2-Oxobutanoate (R01283, EC 4.4.1.2). Catalysed by cystathionine gamma-lyase / homocysteine desulfhydrase: U471_25270.
  Hydrogen sulfide => Polysulfide. n Hydrogen sulfide + n Quinone <=> Polysulfide + n Hydroquinone (R10152, EC 1.8.5.4). Catalysed by sulfide:quinone oxidoreductase: U471_20370.
  L-Homoserine => O-Succinyl-L-homoserine. Succinyl-CoA + L-Homoserine <=> CoA + O-Succinyl-L-homoserine (R01777, EC 2.3.1.46). Catalysed by homoserine O-succinyltransferase/O-acetyltransferase: U471_20670.
  Alkanesulfonate => Sulfite. Alkanesulfonate + Reduced FMN + Oxygen <=> Aldehyde + FMN + Sulfite + H2O (R07210, EC 1.14.14.5). Catalysed by alkanesulfonate monooxygenase: U471_08900.
  Methanesulfonic acid => Sulfite. Methanesulfonic acid + Reduced FMN + Oxygen <=> FMN + Sulfite + H2O + Formaldehyde (R10206, EC 1.14.14.34, 1.14.14.5). Catalysed by alkanesulfonate monooxygenase: U471_08900.

Other genes on the map:
  U471_08880: ssuA [K15553]
  U471_08890: ssuC [K15554]
  U471_08860: ssuB [K15555; EC 7.6.2.14]

The pathway described above: Sulfur metabolism - Bacillus amyloliquefaciens CC178
KEGG pathway bamc00920
Class: Metabolism > Energy metabolism

Modules complete in this genome:
  Cysteine biosynthesis, serine => cysteine (M00021)
  Assimilatory sulfate reduction, sulfate => H2S (M00176)
